Lysine metabolism in Rahnella aquatilis HX2
Subsystem of EMBL GEMs Rahnella aquatilis HX2, a genome-scale metabolic model of Rahnella aquatilis HX2. It holds 8 reactions and 6 genes.
The model file names no subsystems; reactions are grouped by the subsystem or pathway that their identifiers have in BiGG, VMH, KEGG or MetaCyc, so a group may be only a fragment of its pathway.

1. D Lysine2 oxoglutarate aminotransferase
   2-Oxoglutarate + D-Lysine <-> D-Glutamate + 6-Amino-2-oxohexanoate  (cytosol)
   Genes: WP_013577357.1

2. D Lysinepyruvate aminotransferase
   Pyruvate + D-Lysine <-> D-Alanine + 6-Amino-2-oxohexanoate  (cytosol)
   Genes: WP_013577357.1

3. Lysine oxygenase, EC 1.13.12.2
   L-Lysine + O2 -> CO2 + H+ + H2O + 5-Aminopentanamide  (cytosol)

4. APENTAMAH, EC 3.5.1.30
   H2O + 5-Aminopentanamide -> 5-Aminopentanoate + Ammonia  (cytosol)
   Genes: WP_015690273.1

5. 5-aminopentanoate:2-oxoglutarate aminotransferase, EC 2.6.1.48
   2-Oxoglutarate + 5-Aminopentanoate <-> L-Glutamate + 5-Oxopentanoate  (cytosol)

6. Glutarate-semialdehyde:NAD+ oxidoreductase, EC 1.2.1.20
   H2O + NAD+ + 5-Oxopentanoate -> 2 H+ + NADH + Glutarate  (cytosol)
   Genes: WP_013576357.1 or WP_013577279.1 or WP_081481112.1

7. Glutaryl-CoA synthetase, EC 6.2.1.6
   ATP + CoA + Glutarate -> ADP + Phosphate + Glutaryl-CoA  (cytosol)
   Genes: WP_013576436.1

8. Glutaryl-CoA dehydrogenase (citosol), EC 1.3.99.7
   FAD + H+ + Glutaryl-CoA -> Crotonoyl-CoA + CO2 + FADH2  (cytosol)